Reactions with no subsystem in Cryptococcus neoformans var. neoformans serotype D (strain JEC21 / ATCC MYA-565)
Subsystem of Path2Models BMID000000140372, a genome-scale metabolic model of Cryptococcus neoformans var. neoformans serotype D (strain JEC21 / ATCC MYA-565). It holds 24 reactions and 40 genes.

1. O3-acetyl-L-serine:thiosulfate 2-amino-2-carboxyethyltransferase (reducing, L-cysteine-forming), EC 2.5.1.47, 2.5.1.49, 4.2.99.8
   H(+) + thioredoxin + trioxidosulfanidosulfate(1-) + O-acetyl-L-serine zwitterion ⇌ thioredoxin disulfide + acetate + L-cysteine zwitterion + HSO(3)(-)  (intracellular)
   Genes: CNH02520 or CNL05880

2. citrate oxaloacetate-lyase (forming acetate from the pro-S carboxymethyl group of citrate), EC 4.1.3.6
   citrate ⇌ acetate + oxaloacetate  (intracellular)
   Genes: CNA00510 or CNJ00800

3. R02508, EC 2.5.1.48
   H(+) + succinate(2-) + cystathionine ⇌ L-cysteine zwitterion + O-succinyl-L-homoserinate(1-)  (intracellular)
   Genes: CNC01220

4. R03157, EC 3.1.2.4, 6.2.1.-
   CoA + ATP + 3-hydroxypropanoate ⇌ 3-hydroxypropanoyl-CoA(4-) + ADP + phosphate  (intracellular)
   Genes: CNA02940

5. 2-Acetolactate pyruvate-lyase (carboxylating), EC 2.2.1.6
   pyruvate + 2-Hydroxyethyl-ThPP ⇌ H(+) + 2-acetyllactate + Thiamine diphosphate  (intracellular)
   Genes: CNA02570 or CNN01460

6. methanol:hydrogen-peroxide oxidoreductase, EC 1.11.1.21, 1.11.1.6, 1.11.1.7
   2 H2O + formaldehyde ⇌ methanol + hydrogen peroxide  (intracellular)
   Genes: CNA05600 or CNH03740 or CNL03740 or CNL06020 or CNL06340

7. 3-methyl-2-oxobutanoate:[dihydrolipoyllysine-residue (2-methylpropanoyl)transferase] lipoyllysine 2-oxidoreductase (decarboxylating, acceptor-2-methylpropanoylating), EC 1.2.4.4
   H(+) + 3-methyl-2-oxobutanoate + Enzyme N6-(lipoyl)lysine ⇌ CO(2) + [Dihydrolipoyllysine-residue (2-methylpropanoyl)transferase] S-(2-methylpropanoyl)dihydrolipoyllysine  (intracellular)
   Genes: CNA03850 or CNE02620

8. (S)-3-Methyl-2-oxopentanoate:[dihydrolipoyllysine-residue (2-methylpropanoyl)transferase] lipoyllysine 2-oxidoreductase (decarboxylating, acceptor-2-methylpropanoylating), EC 1.2.4.4
   H(+) + (S)-3-methyl-2-oxovalerate + Enzyme N6-(lipoyl)lysine ⇌ CO(2) + [Dihydrolipoyllysine-residue (2-methylpropanoyl)transferase] S-(2-methylbutanoyl)dihydrolipoyllysine  (intracellular)
   Genes: CNA03850 or CNE02620

9. 4-methyl-2-oxopentanoate:[dihydrolipoyllysine-residue (2-methylpropanoyl)transferase] lipoyllysine 2-oxidoreductase (decarboxylating, acceptor-2-methylpropanoylating), EC 1.2.4.4
   H(+) + 4-methyl-2-oxopentanoate + Enzyme N6-(lipoyl)lysine ⇌ CO(2) + [Dihydrolipoyllysine-residue (2-methylpropanoyl)transferase] S-(3-methylbutanoyl)dihydrolipoyllysine  (intracellular)
   Genes: CNA03850 or CNE02620

10. pyruvate:NAD+ 2-oxidoreductase (CoA-acetylating), EC 1.2.1.-, 1.2.1.51, 1.2.4.1, 1.8.1.4, 2.3.1.12
   CoA + pyruvate + NAD(+) ⇌ NADH(2-) + CO(2) + acetyl-CoA(4-)  (intracellular)
   Genes: CND02450 or CND05840 or CNF04450 or CNL05600

11. Acetyl-CoA:carbon-dioxide ligase (ADP-forming), EC 6.4.1.2
   acetyl-CoA(4-) + Carboxybiotin-carboxyl-carrier protein ⇌ malonyl-CoA(5-) + Holo-[carboxylase]  (intracellular)
   Genes: CNF02180

12. biotin-carboxyl-carrier-protein:carbon-dioxide ligase (ADP-forming), EC 6.3.4.14
   ATP + bicarbonate + Holo-[carboxylase] ⇌ Carboxybiotin-carboxyl-carrier protein + ADP + phosphate  (intracellular)
   Genes: CNF02180

13. 2-Oxoglutarate dehydrogenase complex, EC 1.2.1.52, 1.2.4.2, 1.8.1.4, 2.3.1.61
   CoA + 2-oxoglutarate + NAD(+) ⇌ NADH(2-) + CO(2) + succinyl-CoA(5-)  (intracellular)
   Genes: CNB00990 or CNB01730 or CND05840

14. 2-oxoglutarate:[dihydrolipoyllysine-residue succinyltransferase]-lipoyllysine 2-oxidoreductase (decarboxylating, acceptor-succinylating), EC 1.2.4.2
   2 H(+) + 2-oxoglutarate + Enzyme N6-(lipoyl)lysine ⇌ CO(2) + [Dihydrolipoyllysine-residue succinyltransferase] S-succinyldihydrolipoyllysine  (intracellular)
   Genes: CNB00990 or CNB01730 or CND05840

15. (1R,2S)-1-hydroxybutane-1,2,4-tricarboxylate:NAD+ oxidoreductase (decarboxylating), EC 1.1.1.87
   H(+) + oxalo-glutarate ⇌ CO(2) + 2-oxoadipate(2-)  (intracellular)
   Genes: CND03850

16. RXN-13158.c, EC 1.1.1.85
   NAD(+) + (2R,3S)-3-isopropylmalate(2-) ⇌ NADH(2-) + CO(2) + 4-methyl-2-oxopentanoate  (intracellular)
   Genes: CNA04310

17. 2-Propyn-1-al:NAD+ oxidoreductase, EC 1.2.1.3
   H2O + prop-2-ynal + NAD(+) ⇌ 2 H(+) + NADH(2-) + propynoate  (intracellular)
   Genes: CNA07130 or CND02060 or CNF03900 or CNL05070 or CNM00220 or CNM00290

18. (1R,2S)-1-hydroxybutane-1,2,4-tricarboxylate:NAD+ oxidoreductase (decarboxylating), EC 1.1.1.155, 1.1.1.87
   H(+) + NADH(2-) + oxalo-glutarate ⇌ NAD(+) + (1R,2S)-homoisocitrate  (intracellular)
   Genes: CND03850

19. L-Histidinol:NAD+ oxidoreductase, EC 1.1.1.23
   3 H(+) + 2 NADH(2-) + L-histidine zwitterion ⇌ L-histidinol(1+) + H2O + 2 NAD(+)  (intracellular)
   Genes: CND06120

20. citrate hydroxymutase, EC 4.2.1.3
   isocitrate(3-) ⇌ citrate  (intracellular)
   Genes: CND02620 or CNG01590 or CNM01770

21. squalene synthase, EC 2.5.1.21
   H(+) + 2 Farnesyl diphosphate + NADPH ⇌ 2 diphosphate(3-) + squalene + NADP(+)  (intracellular)
   Genes: CNC05660

22. succinate:acceptor oxidoreductase, EC 1.3.99.1
   AH2 + fumarate(2-) ⇌ succinate(2-) + an oxidized electron acceptor  (intracellular)
   Genes: CNA03530 or CNB00800 or CNG03480 or CNI03270

23. 3-isopropylmalate dehydratase, EC 4.2.1.33
   (2S)-2-isopropylmalate(2-) ⇌ (2R,3S)-3-isopropylmalate(2-)  (intracellular)
   Genes: CNA02270

24. BIOMASS_REACTION
   glycine + L-tyrosine zwitterion + L-aspartate(1-) + L-lysinium(1+) + L-threonine zwitterion + L-isoleucine zwitterion + L-leucine zwitterion + L-valine zwitterion + L-argininium(1+) + L-asparagine zwitterion + glutamate(1-) + L-glutamine zwitterion + L-proline + L-histidine zwitterion + L-alanine zwitterion + L-serine + L-cysteine zwitterion + L-methionine zwitterion + L-phenylalanine + L-tryptophan zwitterion + AMP + GMP(3-) + CMP + UMP(2-) + dAMP + dGMP(2-) + dCMP(2-) + dTMP + glycogen + ATP → ADP + phosphate + biomass  (biomass)